1538295.0 (lanl/friendlyNets): Reactions with no subsystem (part 2 of 2)
Organism: Aquabacterium sp. NJ1
305 reactions and 224 genes.

reaction | equation | compartment | EC | gene rule | PMID
rxn05390_c0: 7-methyl-3-hydroxy-octanoyl-ACP hydro-lyase | 7-methyl-3-hydroxy-octanoyl-ACP ⇌ H2O + 7-methyl-trans-oct-2-enoyl-ACP | cytosol | 4.2.1.0 | KGM39225.1 | -
rxn05440_c0: 7-methyl-trans-oct-2-enoyl-ACP:NAD+ oxidoreductase (A-specific) | NADH + 7-methyl-trans-oct-2-enoyl-ACP + H+ → NAD + 7-methyl-octanoyl-ACP | cytosol | 1.3.1.0 | KGM41672.1 or KGM41233.1 | -
rxn05437_c0: 12-methyl-trans-tetra-dec-2-enoyl-ACP:NAD+ oxidoreductase (A-specific) | 12-methyl-trans-tetra-dec-2-enoyl-ACP + NADH + H+ → 12-methyl-tetra-decanoyl-ACP + NAD | cytosol | 1.3.1.0 | KGM41672.1 or KGM41233.1 | -
rxn03264_c0: ATP:L-selenomethione S-adenosyltransferase | Selenomethionine + H2O + ATP → Se-Adenosylselenomethionine + Phosphate + PPi + H+ | cytosol | 2.5.1.6 | KGM42102.1 | -
rxn10060_c0: NAD kinase (dTTP) | TTP + NAD → dTDP + NADP + H+ | cytosol | 2.7.1.23 | KGM39539.1 | -
rxn12638_c0: methionyl aminopeptidase | gly-pro-L + H2O → L-Proline + Glycine | cytosol | - | KGM41350.1 or KGM39057.1 or KGM40404.1 | -
rxn02268_c0: (S)-2-methylbutanoyl-CoA:oxygen 2,3-oxidoreductase | 2 2-Methylbutyryl-CoA + O2 → 2 Tiglyl-CoA + 2 H2O | cytosol | 1.3.99.2 | KGM41466.1 | -
rxn05248_c0: FACOAL150(anteiso) | fa4 + ATP + CoA → fa4coa + PPi + AMP | cytosol | 6.2.1.3 | KGM40033.1 or KGM42232.1 or KGM39706.1 or KGM39089.1 or KGM41810.1 or KGM41705.1 or KGM39993.1 or KGM42286.1 | -
rxn10222_c0: isotetradecanoyl-phosphatidate cytidylyltransferase | 1,2-diisotetradecanoyl-sn-glycerol 3-phosphate + CTP → PPi + H+ + CDP-1,2-diisotetradecanoylglycerol | cytosol | 2.7.7.41 | KGM39229.1 or KGM40837.1 | -
rxn10228_c0: isotetradecanoyl-CDPdiacylglycerol-serine O-phosphatidyltransferase | CDP-1,2-diisotetradecanoylglycerol + L-Serine → Diisotetradecanoylphosphatidylserine + CMP + 2 H+ | cytosol | 2.7.8.8 | KGM41836.1 | -
rxn10234_c0: isotetradecanoyl-phosphatidylserine decarboxylase | 2 H+ + Diisotetradecanoylphosphatidylserine → Diisotetradecanoylphosphatidylethanolamine + CO2 | cytosol | 4.1.1.65 | KGM39301.1 or KGM39336.1 | -
rxn08078_c0: N-Acetyl-D-glucosamine(anhydrous)N-Acetylmuramyl-tetrapeptide beta -1,4-N-acetylglucosaminidase | N-Acetyl-D-glucosamine(anhydrous)N-Acetylmuramyl-tetrapeptide + H2O ⇌ N-Acetyl-D-glucosamine + 1,6-anhydrous-N-Acetylmuramyl-tetrapeptide | cytosol | - | KGM41811.1 | -
rxn08124_c0: anhydrous-N-Acetylmuramyl-tetrapeptide amidase | H2O + 1,6-anhydrous-N-Acetylmuramyl-tetrapeptide ⇌ L-alanine-D-glutamate-meso-2,6-diaminoheptanedioate-D-alanine + 1,6-anhydrous-N-Acetylmuramate | cytosol | - | KGM39417.1 | -
rxn09360_c0: UDP-N-acetylmuramate:L-alanyl-gamma-D-glutamyl-meso-diaminopimelate-D-alanine ligase | UDP-MurNAc + L-alanine-D-glutamate-meso-2,6-diaminoheptanedioate-D-alanine + ATP → UDP-N-acetylmuramoyl-L-alanyl-D-gamma-glutamyl-meso-2,6-diaminopimelate-D-alanine + ADP + Phosphate + H+ | cytosol | - | KGM41213.1 | -
rxn09359_c0: UDP-N-acetylmuramoyl-L-alanyl-D-gamma-glutamyl-meso-2,6-diaminopimelate-D-alanine L,D-carboxypeptidase | H2O + UDP-N-acetylmuramoyl-L-alanyl-D-gamma-glutamyl-meso-2,6-diaminopimelate-D-alanine ⇌ UDP-N-acetylmuramoyl-L-alanyl-D-gamma-glutamyl-meso-2-6-diaminopimelate + D-Alanine | cytosol | - | KGM41665.1 | -
rxn08893_c0: murein D,D-carboxypeptidase (murein5p4p) (periplasm) | two linked disacharide pentapeptide and tetrapeptide murein units (uncrosslinked, middle of chain) + H2O ⇌ D-Alanine + two linked disacharide tetrapeptide murein units (uncrosslinked, middle of chain) | cytosol | 3.4.16.4 | KGM42178.1 or KGM42180.1 or KGM41618.1 | -
rxn08890_c0: murein D,D-carboxypeptidase (murein5px4p) (periplasm) | H2O + two disacharide linked murein units, pentapeptide crosslinked tetrapeptide (A2pm->D-ala) (middle of chain) ⇌ D-Alanine + two disacharide linked murein units, tetrapeptide corsslinked tetrapeptide (A2pm->D-ala) (middle of chain) | cytosol | 3.4.16.4 | KGM42178.1 or KGM42180.1 or KGM41618.1 | -
rxn08895_c0: murein D,D-endopeptidase (murein4px4p) (periplasm) | two disacharide linked murein units, tetrapeptide corsslinked tetrapeptide (A2pm->D-ala) (middle of chain) + H2O ⇌ two linked disacharide tetrapeptide murein units (uncrosslinked, middle of chain) | cytosol | - | KGM42178.1 or KGM42180.1 or KGM41618.1 or KGM39335.1 | -
rxn08076_c0: N-Acetyl-D-glucosamine(anhydrous)N-Acetylmuramyl-tetrapeptide amidase | H2O + N-Acetyl-D-glucosamine(anhydrous)N-Acetylmuramyl-tetrapeptide ⇌ L-alanine-D-glutamate-meso-2,6-diaminoheptanedioate-D-alanine + N-Acetyl-D-glucosamine(anhydrous)N-Acetylmuramic acid | cytosol | - | KGM39417.1 | -
rxn08073_c0: N-Acetyl-D-glucosamine(anhydrous)N-Acetylmuramyl-tripeptide amidase | N-Acetyl-D-glucosamine(anhydrous)N-Acetylmuramyl-tripeptide + H2O ⇌ L-alanine-D-glutamate-meso-2,6-diaminoheptanedioate + N-Acetyl-D-glucosamine(anhydrous)N-Acetylmuramic acid | cytosol | - | KGM39417.1 | -
rxn08123_c0: anhydrous-N-Acetylmuramyl-tripeptide amidase | 1,6-anhydrous-N-Acetylmuramyl-tripeptide + H2O ⇌ L-alanine-D-glutamate-meso-2,6-diaminoheptanedioate + 1,6-anhydrous-N-Acetylmuramate | cytosol | - | KGM39417.1 | -
rxn08136_c0: 1,6-anhydrous-N-Acetylmuramate kinase | 1,6-anhydrous-N-Acetylmuramate + H2O + ATP → MurNAc 6-phosphate + ADP | cytosol | - | KGM41972.1 | -
rxn08792_c0: lactate oxidation | L-Lactate + Ubiquinone-8 → Pyruvate + Ubiquinol-8 | cytosol | 1.1.2.3 | KGM40403.1 or KGM42371.1 | -
rxn05435_c0: 8-methyl-trans-dec-2-enoyl-ACP:NAD+ oxidoreductase (A-specific) | 8-methyl-trans-dec-2-enoyl-ACP + NADH + H+ → 8-methyl-decanoyl-ACP + NAD | cytosol | 1.3.1.0 | KGM41672.1 or KGM41233.1 | -
rxn05450_c0: 14-methyl-trans-pentadec-2-enoyl-ACP:NAD+ oxidoreductase (A-specific) | 14-methyl-trans-pentadec-2-enoyl-ACP + NADH + H+ → 14-methyl-pentadecanoyl-ACP + NAD | cytosol | 1.3.1.0 | KGM41672.1 or KGM41233.1 | -
rxn05443_c0: 13-methyl-trans-tetra-dec-2-enoyl-ACP:NAD+ oxidoreductase (A-specific) | 13-methyl-trans-tetra-dec-2-enoyl-ACP + NADH + H+ → 13-methyl-tetra-decanoyl-ACP + NAD | cytosol | 1.3.1.0 | KGM41672.1 or KGM41233.1 | -
rxn03406_c0: Undecaprenyl-diphospho-N-acetylmuramoyl-(N-acetylglucosamine)- | Undecaprenyl-diphospho-N-acetylmuramoyl-(N-acetylglucosamine)-L-alanyl-D-glutamyl-L-lysyl-D-alanyl-D-alanine + ATP + NH3 → Undecaprenyl-diphospho-N-acetylmuramoyl-(N-acetylglucosamine)-L-alanyl-D-glutaminyl-L-lysyl-D-alanyl-D-alanine + ADP + Phosphate + H+ | cytosol | 6.3.1.2 | KGM39346.1 | -
rxn05448_c0: 10-methyl-trans-undec-2-enoyl-ACP:NAD+ oxidoreductase (A-specific) | 10-methyl-trans-undec-2-enoyl-ACP + NADH + H+ → 10-methyl-undecanoyl-ACP + NAD | cytosol | 1.3.1.0 | KGM41672.1 or KGM41233.1 | -
rxn05446_c0: 6-methyl-trans-hept-2-enoyl-ACP:NAD+ oxidoreductase (A-specific) | 6-methyl-trans-hept-2-enoyl-ACP + NADH + H+ → 6-methyl-heptanoyl-ACP + NAD | cytosol | 1.3.1.0 | KGM41672.1 or KGM41233.1 | -
rxn05398_c0: 11-methyl-3-hydroxy-dodecanoyl-ACP hydro-lyase | 11-methyl-3-hydroxy-dodecanoyl-ACP ⇌ 11-methyl-trans-dodec-2-enoyl-ACP + H2O | cytosol | 4.2.1.0 | KGM39225.1 | -
rxn05442_c0: 11-methyl-trans-dodec-2-enoyl-ACP:NAD+ oxidoreductase (A-specific) | NADH + H+ + 11-methyl-trans-dodec-2-enoyl-ACP → 11-methyl-dodecanoyl-ACP + NAD | cytosol | 1.3.1.0 | KGM41672.1 or KGM41233.1 | -
rxn09562_c0: guanylate kinase (GMP:dATP) | dATP + H+ + GMP ⇌ dADP + GDP | cytosol | - | KGM42288.1 | -
rxn13784_c0: RNA transcription | → RNA transcription | cytosol | - | (KGM40602.1 or KGM40603.1) and KGM41814.1 and KGM39044.1 and KGM39934.1 and (KGM40602.1 or KGM40603.1) and KGM41674.1 and KGM39128.1 | -
rxn07976_c0: 3-hydroxyacyl-[acyl-carrier-protein] dehydratase (n-C12:1) | (R)-3-hydroxy-cis-dodec-5-enoyl-[acyl-carrier protein] ⇌ trans-3-cis-5-dodecenoyl-[acyl-carrier protein] + H2O | cytosol | 4.2.1.61 | KGM39225.1 | -
rxn00058_c0: Ferrocytochrome-c:oxygen oxidoreductase | 4 Cytochrome c2+ + O2 + 4 H+ → 4 Cytochrome c3+ + 2 H2O | cytosol | 1.7.2.1, 1.9.3.1 | KGM39650.1 or KGM39646.1 or KGM39649.1 | -
rxn08306_c0: CDP-diacylglycerol synthetase (n-C12:0) | 1,2-didodecanoyl-sn-glycerol 3-phosphate + CTP → CDP-1,2-didodecanoylglycerol + PPi + H+ | cytosol | 2.7.7.41 | KGM39229.1 or KGM40837.1 | -
rxn09205_c0: Phosphatidylserine syntase (n-C12:0) | L-Serine + CDP-1,2-didodecanoylglycerol → CMP + 2 H+ + phosphatidylserine didodecanoyl | cytosol | 2.7.8.8 | KGM41836.1 | -
rxn09197_c0: Phosphatidylserine decarboxylase (n-C12:0) | phosphatidylserine didodecanoyl + 2 H+ → phosphatidylethanolamine didodecanoyl + CO2 | cytosol | 4.1.1.65 | KGM39301.1 or KGM39336.1 | -
rxn05381_c0: 14-methyl-3-hydroxy-hexa-decanoyl-ACP hydro-lyase | 14-methyl-3-hydroxy-hexa-decanoyl-ACP ⇌ 14-methyl-trans-hexa-dec-2-enoyl-ACP + H2O | cytosol | 4.2.1.0 | KGM39225.1 | -
rxn05438_c0: 14-methyl-trans-hexa-dec-2-enoyl-ACP:NAD+ oxidoreductase (A-specific) | NADH + H+ + 14-methyl-trans-hexa-dec-2-enoyl-ACP → 14-methyl-hexa-decanoyl-ACP + NAD | cytosol | 1.3.1.0 | KGM41672.1 or KGM41233.1 | -
rxn05735_c0: aldehyde dehydrogenase (aminoacetaldehyde, NAD) | Aminoacetaldehyde + H2O + NAD → NADH + Glycine + 2 H+ | cytosol | - | KGM40299.1 or KGM40921.1 or KGM41295.1 or KGM39702.1 or KGM41956.1 | -
rxn12643_c0: aminopeptidase | Ala-Leu + H2O → L-Alanine + L-Leucine | cytosol | 3.4.13.18 | KGM41350.1 or KGM39057.1 or KGM40404.1 | -
rxn05406_c0: 15-methyl-3-hydroxy-hexa-decanoyl-ACP hydro-lyase | 15-methyl-3-hydroxy-hexa-decanoyl-ACP ⇌ H2O + 15-methyl-trans-hexa-dec-2-enoyl-ACP | cytosol | 4.2.1.0 | KGM39225.1 | -
rxn05444_c0: 15-methyl-trans-hexa-dec-2-enoyl-ACP:NAD+ oxidoreductase (A-specific) | 15-methyl-trans-hexa-dec-2-enoyl-ACP + NADH + H+ → 15-methyl-hexa-decanoyl-ACP + NAD | cytosol | 1.3.1.0 | KGM41672.1 or KGM41233.1 | -
rxn05251_c0: FACOAL170(anteiso) | fa12 + ATP + CoA → fa12coa + PPi + AMP | cytosol | 6.2.1.3 | KGM40033.1 or KGM42232.1 or KGM39706.1 or KGM39089.1 or KGM41810.1 or KGM41705.1 or KGM39993.1 or KGM42286.1 | -
rxn13782_c0: Protein biosynthesis | → Protein biosynthesis | cytosol | - | KGM40601.1 or (KGM39243.1 and KGM39897.1 and KGM39449.1 and KGM39250.1 and KGM39220.1 and KGM41661.1 and KGM40600.1 and KGM40618.1 and KGM40938.1 and KGM39941.1 and KGM39943.1 and KGM39233.1 and KGM39188.1 and KGM39946.1 and KGM39360.1 and KGM39362.1 and KGM39937.1 and KGM39839.1 and KGM41285.1 and KGM40622.1 and KGM39276.1 and KGM39361.1 and KGM40619.1 and KGM40614.1 and KGM40132.1 and KGM39840.1 and KGM40615.1 and KGM41195.1 and KGM39833.1 and KGM40647.1 and KGM39949.1 and KGM40134.1 and KGM40391.1 and KGM39221.1 and KGM39738.1 and KGM40617.1 and KGM40131.1 and KGM39947.1 and KGM41174.1 and KGM39940.1 and KGM42298.1 and KGM40616.1 and KGM40293.1 and KGM41234.1 and KGM41557.1 and KGM40621.1 and KGM40702.1 and KGM39608.1 and KGM40624.1 and KGM41147.1 and KGM40599.1 and KGM39944.1 and KGM41807.1 and KGM39945.1 and KGM39218.1 and KGM39938.1 and KGM40611.1 and KGM39357.1 and KGM39477.1 and KGM39942.1 and KGM39933.1 and KGM39935.1 and KGM41334.1 and KGM39103.1 and KGM41235.1 and KGM40609.1 and KGM39359.1 and KGM39936.1 and KGM40620.1 and KGM40953.1 and KGM40623.1 and KGM42245.1 and KGM39948.1) or KGM42442.1 or KGM39430.1 or KGM40598.1 | -
rxn08442_c0: fatty-acid-CoA thioesterase (tetradecenoate) | Tetradecenoyl-CoA + H2O → CoA + 2 H+ + tetradecenoate | cytosol | - | KGM40157.1 | -
rxn09176_c0: polyphosphate kinase | ATP + Phosphate ⇌ ADP + PPi | cytosol | 2.7.4.1 | KGM39624.1 | -
rxn03269_c0: dTDP-6-deoxy-L-mannose:NADP+ 4-oxidoreductase | GDP-L-rhamnose + NADP ⇌ GDP-4-oxo-L-rhamnose + NADPH + H+ | cytosol | 1.1.1.133 | KGM40960.1 | -
rxn08310_c0: CDP-diacylglycerol synthetase (n-C16:1) | 1,2-dihexadec-9-enoyl-sn-glycerol 3-phosphate + CTP → PPi + H+ + CDP-1,2-dihexadec-9-enoylglycerol | cytosol | 2.7.7.41 | KGM39229.1 or KGM40837.1 | -
rxn09209_c0: Phosphatidylserine syntase (n-C16:1) | CDP-1,2-dihexadec-9-enoylglycerol + L-Serine → phosphatidylserine dihexadec-9-enoyl + CMP + 2 H+ | cytosol | 2.7.8.8 | KGM41836.1 | -
rxn09201_c0: Phosphatidylserine decarboxylase (n-C16:1) | 2 H+ + phosphatidylserine dihexadec-9-enoyl → phosphatidylethanolamine dihexadec-9enoyl + CO2 | cytosol | 4.1.1.65 | KGM39301.1 or KGM39336.1 | -
rxn10224_c0: anteisopentadecanoyl-phosphatidate cytidylyltransferase | 1,2-dianteisopentadecanoyl-sn-glycerol 3-phosphate + CTP → PPi + H+ + CDP-1,2-dianteisopentadecanoylglycerol | cytosol | 2.7.7.41 | KGM39229.1 or KGM40837.1 | -
rxn10230_c0: anteisopentadecanoyl-CDPdiacylglycerol-serine O-phosphatidyltransferase | CDP-1,2-dianteisopentadecanoylglycerol + L-Serine → Dianteisopentadecanoylphosphatidylserine + CMP + 2 H+ | cytosol | 2.7.8.8 | KGM41836.1 | -
rxn10236_c0: anteisopentadecanoyl-phosphatidylserine decarboxylase | 2 H+ + Dianteisopentadecanoylphosphatidylserine → Dianteisopentadecanoylphosphatidylethanolamine + CO2 | cytosol | 4.1.1.65 | KGM39301.1 or KGM39336.1 | -
rxn08847_c0: Lysophospholipase L2 (2-acylglycerophosphoglycerol, n-C14:1) | 2-Acyl-sn-glycero-3-phosphoglycerol tetradec-7-enoyl + H2O → H+ + Glycerophosphoglycerol + tetradecenoate | cytosol | 3.1.1.5 | KGM40209.1 | -
rxn05557_c0: iron (III) dicitrate transport via ABC system | 2 Citrate [extracellular space] + fe3 [extracellular space] + H2O [cytosol] + ATP [cytosol] → 2 Citrate [cytosol] + fe3 [cytosol] + ADP [cytosol] + Phosphate [cytosol] + H+ [cytosol] | several | - | KGM41278.1 | -
rxn00066_c0: NADH:hydrogen-peroxide oxidoreductase | NADH + H2O2 + H+ → 2 H2O + NAD | cytosol | 1.11.1.1 | KGM42130.1 or KGM41786.1 or KGM40485.1 | -
rxn01103_c0: 3-Phospho-D-glyceroyl phosphate phosphohydrolase | H2O + 1,3-Bisphospho-D-glycerate → Phosphate + H+ + 3-Phosphoglycerate | cytosol | 3.6.1.7 | KGM41267.1 | -
rxn08089_c0: 1-octadec-7-enoyl-sn-glycerol 3-phosphate O-acyltransferase (n-C18:1) | Octadecenoyl-ACP + H+ + 1-octadec-11-enoyl-sn-glycerol 3-phosphate → 1,2-dioctadec-11-enoyl-sn-glycerol 3-phosphate + ACP | cytosol | 2.3.1.51 | KGM39170.1 or KGM42213.1 or KGM42320.1 | -
rxn08312_c0: CDP-diacylglycerol synthetase (n-C18:1) | CTP + 1,2-dioctadec-11-enoyl-sn-glycerol 3-phosphate → PPi + H+ + CDP-1,2-dioctadec-11-enoylglycerol | cytosol | 2.7.7.41 | KGM39229.1 or KGM40837.1 | -
rxn09211_c0: Phosphatidylserine syntase (n-C18:1) | L-Serine + CDP-1,2-dioctadec-11-enoylglycerol → phosphatidylserine dioctadec-11-enoyl + CMP + 2 H+ | cytosol | 2.7.8.8 | KGM41836.1 | -
rxn09203_c0: Phosphatidylserine decarboxylase (n-C18:1) | 2 H+ + phosphatidylserine dioctadec-11-enoyl → CO2 + phosphatidylethanolamine dioctadec-11-enoyl | cytosol | 4.1.1.65 | KGM39301.1 or KGM39336.1 | -
rxn10221_c0: anteisoheptadecanoyl-phosphatidate cytidylyltransferase | 1,2-dianteisoheptadecanoyl-sn-glycerol 3-phosphate + CTP → PPi + H+ + CDP-1,2-dianteisoheptadecanoylglycerol | cytosol | 2.7.7.41 | KGM39229.1 or KGM40837.1 | -
rxn10227_c0: anteisoheptadecanoyl-CDPdiacylglycerol-serine O-phosphatidyltransferase | CDP-1,2-dianteisoheptadecanoylglycerol + L-Serine → Dianteisoheptadecanoylphosphatidylserine + CMP + 2 H+ | cytosol | 2.7.8.8 | KGM41836.1 | -
rxn10233_c0: anteisoheptadecanoyl-phosphatidylserine decarboxylase | 2 H+ + Dianteisoheptadecanoylphosphatidylserine → Dianteisoheptadecanoylphosphatidylethanolamine + CO2 | cytosol | 4.1.1.65 | KGM39301.1 or KGM39336.1 | -
rxn07979_c0: 3-hydroxyacyl-[acyl-carrier-protein] dehydratase (n-C18:0) | R-3-Hydroxyoctadecanoyl-acyl-carrierprotein- ⇌ trans-octadec-2-enoyl-[acyl-carrier protein] + H2O | cytosol | 4.2.1.61 | KGM39225.1 | -
rxn08396_c0: enoyl-[acyl-carrier-protein] reductase (NADH) (n-C18:0) | NADH + H+ + trans-octadec-2-enoyl-[acyl-carrier protein] ⇌ Octadecanoyl-ACP + NAD | cytosol | 1.3.1.9 | KGM41672.1 or KGM41233.1 | -
rxn05373_c0: 10-methyl-3-hydroxy-dodecanoyl-ACP hydro-lyase | 10-methyl-3-hydroxy-dodecanoyl-ACP ⇌ 10-methyl-trans-dodec-2-enoyl-ACP + H2O | cytosol | 4.2.1.0 | KGM39225.1 | -
rxn05436_c0: 10-methyl-trans-dodec-2-enoyl-ACP:NAD+ oxidoreductase (A-specific) | NADH + H+ + 10-methyl-trans-dodec-2-enoyl-ACP → 10-methyl-dodecanoyl-ACP + NAD | cytosol | 1.3.1.0 | KGM41672.1 or KGM41233.1 | -
rxn05460_c0: 3-Oxooctodecanoyl-ACP:malonyl-[acyl-carrier-protein] C-acyltransferase (decarboxylating) | hexadecanoyl-acp + Malonyl-acyl-carrierprotein- → CO2 + ACP + 3-Oxooctodecanoyl-ACP | cytosol | 2.3.1.0 | KGM39270.1 or KGM40339.1 | -
rxn05461_c0: 3-Hydroxyoctodecanoyl-ACP:NADP+ oxidoreductase | 3-Oxooctodecanoyl-ACP + NADPH + H+ ⇌ 3-Hydroxyoctodecanoyl-ACP + NADP | cytosol | 1.1.1.0 | KGM39272.1 | -
rxn05462_c0: trans-Octodec-2-enoyl-ACP hydro-lyase | 3-Hydroxyoctodecanoyl-ACP ⇌ trans-Octodec-2-enoyl-ACP + H2O | cytosol | 4.2.1.0 | KGM39225.1 | -
rxn03990_c0: nitric oxide, NAD(P)H2:oxygen oxidoreductase | NADH + 2 O2 + 2 NO → 2 Nitrate + NAD + H+ | cytosol | 1.14.12.17 | KGM41519.1 | -
rxn00559_c0: D-mannose-6-phosphate aldose-ketose-isomerase | D-mannose-6-phosphate ⇌ D-fructose-6-phosphate | cytosol | 5.3.1.8 | KGM41293.1 | -
rxn00558_c0: D-glucose-6-phosphate aldose-ketose-isomerase | D-glucose-6-phosphate ⇌ D-fructose-6-phosphate | cytosol | 5.3.1.9 | KGM39799.1 | -
rxn08840_c0: Lysophospholipase L2 (2-acylglycerophosphoethanolamine, n-C14:1) | H2O + 2-Acyl-sn-glycero-3-phosphoethanolamine tetradec-7-enoyl → H+ + Glycerophosphoethanolamine + tetradecenoate | cytosol | 3.1.1.5 | KGM40209.1 | -
rxn05247_c0: FACOAL140(ISO) | fa1 + ATP + CoA → fa1coa + PPi + AMP | cytosol | 6.2.1.3 | KGM40033.1 or KGM42232.1 or KGM39706.1 or KGM39089.1 or KGM41810.1 or KGM41705.1 or KGM39993.1 or KGM42286.1 | -
rxn08896_c0: murein D,D-endopeptidase (murein3px4p) (periplasm) | two disacharide linked murein units, tripeptide crosslinked tetrapeptide (A2pm->D-ala) (middle of chain) + H2O ⇌ two linked disacharide tetrapeptide and tripeptide murein units (uncrosslinked, middle of chain) | cytosol | - | KGM39335.1 | -
rxn08309_c0: CDP-diacylglycerol synthetase (n-C16:0) | 1,2-dihexadecanoyl-sn-glycerol 3-phosphate + CTP → PPi + H+ + CDP-1,2-dihexadecanoylglycerol | cytosol | 2.7.7.41 | KGM39229.1 or KGM40837.1 | -
rxn09208_c0: Phosphatidylserine syntase (n-C16:0) | L-Serine + CDP-1,2-dihexadecanoylglycerol → CMP + 2 H+ + phosphatidylserine dihexadecanoyl | cytosol | 2.7.8.8 | KGM41836.1 | -
rxn09200_c0: Phosphatidylserine decarboxylase (n-C16:0) | phosphatidylserine dihexadecanoyl + 2 H+ → CO2 + phosphatidylethanolamine dihexadecanoyl | cytosol | 4.1.1.65 | KGM39301.1 or KGM39336.1 | -
rxn03991_c0: nitric oxide, NADPH2:oxygen oxidoreductase | NADPH + 2 O2 + 2 NO → NADP + H+ + 2 Nitrate | cytosol | 1.14.12.17 | KGM41519.1 | -
rxn05441_c0: 9-methyl-trans-dec-2-enoyl-ACP:NAD+ oxidoreductase (A-specific) | 9-methyl-trans-dec-2-enoyl-ACP + NADH + H+ → 9-methyl-decanoyl-ACP + NAD | cytosol | 1.3.1.0 | KGM41672.1 or KGM41233.1 | -
rxn03892_c0: PPTT | Isopentenyldiphosphate + pendp → PPi + H+ + all-trans-Hexaprenyl diphosphate | cytosol | 2.5.1.-, 2.5.1.33 | KGM41012.1 | -
rxn03891_c0: trans-hexaprenyltranstransferase | Isopentenyldiphosphate + all-trans-Hexaprenyl diphosphate → all-trans-Heptaprenyl diphosphate + PPi + H+ | cytosol | 2.5.1.-, 2.5.1.30 | KGM41012.1 | -
rxn05445_c0: 4-methyl-trans-pent-2-enoyl-ACP:NAD+ oxidoreductase (A-specific) | 4-methyl-trans-pent-2-enoyl-ACP + NADH + H+ → 4-methyl-pentanoyl-ACP + NAD | cytosol | 1.3.1.0 | KGM41672.1 or KGM41233.1 | -
rxn05449_c0: 12-methyl-trans-tridec-2-enoyl-ACP:NAD+ oxidoreductase (A-specific) | 12-methyl-trans-tridec-2-enoyl-ACP + NADH + H+ → 12-methyl-tridecanoyl-ACP + NAD | cytosol | 1.3.1.0 | KGM41672.1 or KGM41233.1 | -
rxn03236_c0: 4a-hydroxytetrahydrobiopterin hydro-lyase | 4a-Hydroxytetrahydrobiopterin ⇌ Dihydrobiopterin + H2O | cytosol | 4.2.1.96 | KGM41153.1 | -
rxn05252_c0: FACOAL170(ISO) | fa11 + ATP + CoA → fa11coa + PPi + AMP | cytosol | 6.2.1.3 | KGM40033.1 or KGM42232.1 or KGM39706.1 or KGM39089.1 or KGM41810.1 or KGM41705.1 or KGM39993.1 or KGM42286.1 | -
rxn08808_c0: Lysophospholipase L1 (2-acylglycerophosphoethanolamine, n-C18:0) (periplasm) | H2O + H+ + L-2-Lysophosphatidylethanolamine → Glycerophosphoethanolamine + ocdca | cytosol | 3.1.1.5 | KGM40209.1 | -
rxn05361_c0: 4-methyl-3-hydroxy-hexanoyl-ACP hydro-lyase | 4-methyl-3-hydroxy-hexanoyl-ACP ⇌ 4-methyl-trans-hex-2-enoyl-ACP + H2O | cytosol | 4.2.1.0 | KGM39225.1 | -
rxn05433_c0: 4-methyl-trans-hex-2-enoyl-ACP:NAD+ oxidoreductase (A-specific) | NADH + H+ + 4-methyl-trans-hex-2-enoyl-ACP → 4-methyl-hexanoyl-ACP + NAD | cytosol | 1.3.1.0 | KGM41672.1 or KGM41233.1 | -
rxn05249_c0: FACOAL150(ISO) | fa3 + ATP + CoA → fa3coa + PPi + AMP | cytosol | 6.2.1.3 | KGM40033.1 or KGM42232.1 or KGM39706.1 or KGM39089.1 or KGM41810.1 or KGM41705.1 or KGM39993.1 or KGM42286.1 | -
rxn10223_c0: isopentadecanoyl-phosphatidate cytidylyltransferase | 1,2-diisopentadecanoyl-sn-glycerol 3-phosphate + CTP → PPi + H+ + CDP-1,2-diisopentadecanoylglycerol | cytosol | 2.7.7.41 | KGM39229.1 or KGM40837.1 | -
rxn10229_c0: isopentadecanoyl-CDPdiacylglycerol-serine O-phosphatidyltransferase | L-Serine + CDP-1,2-diisopentadecanoylglycerol → CMP + 2 H+ + Diisopentadecanoylphosphatidylserine | cytosol | 2.7.8.8 | KGM41836.1 | -
rxn10235_c0: isopentadecanoyl-phosphatidylserine decarboxylase | Diisopentadecanoylphosphatidylserine + 2 H+ → Diisopentadecanoylphosphatidylethanolamine + CO2 | cytosol | 4.1.1.65 | KGM39301.1 or KGM39336.1 | -
rxn01480_c0: 3-Hydroxy-2-methylpropanoate:NAD+ oxidoreductase | 3-Hydroxyisobutyrate + NAD ⇌ NADH + H+ + 3-Oxo-2-methylpropanoate | cytosol | 1.1.1.31 | KGM42123.1 or KGM40199.1 or KGM40824.1 or KGM39549.1 or KGM40029.1 or KGM40467.1 or KGM40250.1 | -
rxn00671_c0: 2-Methyl-3-oxopropanoate:NAD+ oxidoreductase (CoA-propanoylating) | 3-Oxo-2-methylpropanoate + NAD + CoA ⇌ Propionyl-CoA + NADH + CO2 | cytosol | 1.2.1.27 | KGM42124.1 | -
rxn01241_c0: Dihydrolipoamide:NAD+ oxidoreductase | NAD + Dihydrolipoamide ⇌ NADH + H+ + Lipoamide | cytosol | 1.8.1.4 | KGM39073.1 or KGM41755.1 | -
rxn08819_c0: Lysophospholipase L2 (2-acylglycerophosphotidate, n-C14:1) | 2-tetradec-7-enoyl-sn-glycerol 3-phosphate + H2O → 2 H+ + Glycerol-3-phosphate + tetradecenoate | cytosol | 3.1.1.5 | KGM40209.1 | -
rxn08898_c0: murein D,D-endopeptidase (murein4px4px4p) (periplasm) | three disacharide linked murein units (tetrapeptide crosslinked tetrapeptide (A2pm->D-ala) & tetrapeptide corsslinked tetrapeptide (A2pm->D-ala)) (middle of chain) + H2O ⇌ three disacharide linked murein units (tetrapeptide crosslinked tetrapeptide (A2pm->D-ala), one uncrosslinked tetrapaptide) (middle of chain) | cytosol | - | KGM42178.1 or KGM42180.1 or KGM41618.1 | -
rxn08897_c0: murein D,D-endopeptidase (murein5px4p) (periplasm) | two disacharide linked murein units, pentapeptide crosslinked tetrapeptide (A2pm->D-ala) (middle of chain) + H2O ⇌ two linked disacharide pentapeptide and tetrapeptide murein units (uncrosslinked, middle of chain) | cytosol | - | KGM39335.1 | -
rxn08667_c0: Gp4G hydrolase | GppppG + H2O ⇌ 2 GDP | cytosol | - | KGM39453.1 | -
rxn05447_c0: 8-methyl-trans-non-2-enoyl-ACP:NAD+ oxidoreductase (A-specific) | 8-methyl-trans-non-2-enoyl-ACP + NADH + H+ → 8-methyl-nonanoyl-ACP + NAD | cytosol | 1.3.1.0 | KGM41672.1 or KGM41233.1 | -
rxn03409_c0: Undecaprenyl-diphospho-N-acetylmuramoyl-(N-acetylglucosamine)- | ATP + NH3 + Undecaprenyl-diphospho-N-acetylmuramoyl--N-acetylglucosamine-L-ala-D-glu-meso-2-6-diaminopimeloyl-D-ala-D-ala → Undecaprenyl-diphospho-N-acetylmuramoyl-(N-acetylglucosamine)-L-alanyl-D-glutaminyl-meso-2,6-diaminopimeloyl-D-alanyl-D-alanine + ADP + Phosphate + H+ | cytosol | 6.3.1.2 | KGM39346.1 | -
rxn07977_c0: 3-hydroxyacyl-[acyl-carrier-protein] dehydratase (n-C14:1) | (R)-3-hydroxy-cis-myristol-7-eoyl-[acyl-carrier protein] ⇌ trans-3-cis-7-myristoleoyl-[acyl-carrier protein] + H2O | cytosol | 4.2.1.61 | KGM39225.1 | -
rxn00231_c0: Acetamide amidohydrolase | Acetamide + H2O → NH3 + Acetate | cytosol | 3.5.1.4 | KGM39756.1 | -
rxn06526_c0: protein-dithiol:NADP+ oxidoreductase | Protein dithiol + NADP ⇌ Protein disulfide + NADPH + H+ | cytosol | 1.8.1.8 | KGM40708.1 or KGM40777.1 | -
rxn00950_c0: Cystathionine L-homocysteine-lyase (deaminating) | Cystathionine + H2O → NH3 + Pyruvate + Homocysteine | cytosol | 4.4.1.8 | KGM38939.1 | -
rxn08131_c0: 4-amino-2-methyl-5-phosphomethylpyrimidine synthetase | H2O + NAD + AIR ⇌ NADH + 2 Formate + 4 H+ + 4-Amino-5-phosphomethyl-2-methylpyrimidine | cytosol | - | KGM42019.1 | -
rxn10220_c0: isoheptadecanoyl-phosphatidate cytidylyltransferase | 1,2-diisoheptadecanoyl-sn-glycerol 3-phosphate + CTP → PPi + H+ + CDP-1,2-diisoheptadecanoylglycerol | cytosol | 2.7.7.41 | KGM39229.1 or KGM40837.1 | -
rxn10226_c0: isoheptadecanoyl-CDPdiacylglycerol-serine O-phosphatidyltransferase | CDP-1,2-diisoheptadecanoylglycerol + L-Serine → Diisoheptadecanoylphosphatidylserine + CMP + 2 H+ | cytosol | 2.7.8.8 | KGM41836.1 | -
rxn10232_c0: isoheptadecanoyl-phosphatidylserine decarboxylase | 2 H+ + Diisoheptadecanoylphosphatidylserine → Diisoheptadecanoylphosphatidylethanolamine + CO2 | cytosol | 4.1.1.65 | KGM39301.1 or KGM39336.1 | -
rxn01923_c0: 2-Methylpropanoyl-CoA:oxygen 2,3-oxidoreductase | 2 Isobutyryl-CoA + O2 → 2 H2O + 2 Methacrylyl-CoA | cytosol | 1.3.99.2 | KGM41466.1 | -
rxn00104_c0: polyphosphate kinase | ATP + PPi + H+ ⇌ ADP + Triphosphate | cytosol | 2.7.4.1 | KGM39624.1 | -
rxn10052_c0: adenylate kinase (Inorganic triphosphate) | AMP + Triphosphate ⇌ ADP + PPi | cytosol | - | KGM39046.1 | -
rxn42230_c0 | Reduced-Flavoproteins + 2 Cbi(II) + 2 ATP ⇌ Oxidized-Flavoproteins + 3 H+ + 2 Triphosphate + 2 Adenosyl cobinamide | cytosol | 2.5.1.17 | KGM41280.1 | -
rxn03194_c0: (S)-2-Aceto-2-hydroxybutanoate pyruvate-lyase (carboxylating) | 2-Oxobutyrate + 2-Hydroxyethyl-ThPP ⇌ TPP + 2-Aceto-2-hydroxybutanoate | cytosol | 2.2.1.6 | KGM41536.1 and (KGM41250.1 or KGM41535.1) | -
rxn11663_c0: 4-(phosphonooxy)threonine:NAD oxidoreductase | NAD + 4-(Phosphonooxy)-threonine → NADH + CO2 + 3-Amino-2-oxopropyl phosphate | cytosol | 1.1.1.262 | KGM41905.1 | -
rxn04132_c0: rxn04132 | H2O + 5-Hydroxyisourate → CO2 + H+ + (R)-Allantoin | cytosol | - | - | -
rxn04133_c0: rxn04133 | H2O + 5-Hydroxyisourate → Allantoin + CO2 + H+ | cytosol | - | - | -
rxn08502_e0: enterobactin Fe(III) binding (spontaneous) | Enterobactin + fe3 → Fe-enterochlin | extracellular space | - | - | -
rxn02898_c0: O-Succinylbenzoyl-CoA 1,4-dihydroxy-2-naphthoate-lyase | Succinylbenzoyl-CoA → CoA + 1-4-Dihydroxy-2-naphthoate | cytosol | 4.1.3.36 | - | -
rxn08708_c0: LPS heptose kinase I (LPS core synthesis) | heptosyl-heptosyl-kdo2-lipidA + ATP → phospho-heptosyl-heptosyl-kdo2-lipidA + ADP + 4 H+ | cytosol | - | - | -
rxn08712_c0: heptosyltransferase III (LPS core synthesis) | ADP-L-glycero-D-manno-heptose + phospho-heptosyl-heptosyl-kdo2-lipidA → ADP + heptosyl-phospho-heptosyl-heptosyl-kdo2-lipidA | cytosol | - | - | -
rxn08709_c0: LPS heptose kinase II (LPS core synthesis) | heptosyl-phospho-heptosyl-heptosyl-kdo2-lipidA + ATP → phospho-heptosyl-phospho-heptosyl-heptosyl-kdo2-lipidA + ADP + H+ | cytosol | - | - | -
rxn08954_c0: 3-deoxy-D-manno-octulosonic acid transferase III (LPS core biosynthesis) | CMP-KDO + phospho-heptosyl-phospho-heptosyl-heptosyl-kdo2-lipidA → CMP + H+ + kdo-phospho-heptosyl-phospho-heptosyl-heptosyl-kdo2-lipidA | cytosol | - | - | -
rxn09225_c0: rhamnosyltransferase I (LPS core biosynthesis) | kdo-phospho-heptosyl-phospho-heptosyl-heptosyl-kdo2-lipidA + 4 H+ + dTDP-rhamnose → inner core oligosaccharide lipid A + dTDP | cytosol | - | - | -
rxn08618_c0: glucosyltransferase I (LPS core synthesis) | UDP-glucose + inner core oligosaccharide lipid A → UDP + 4 H+ + glucosyl-inner core oligosaccharide lipid A | cytosol | - | - | -
rxn08583_c0: galactosyltransferase I (LPS core synthesis) | glucosyl-inner core oligosaccharide lipid A + UDP-glucose → galactosyl-glucosyl-inner core oligosaccharide lipid A + UDP | cytosol | - | - | -
rxn08619_c0: glucosyltransferase II (LPS core synthesis) | UDP-glucose + galactosyl-glucosyl-inner core oligosaccharide lipid A → UDP + glucosyl-galactosyl-glucosyl-inner core oligosaccharide lipid A | cytosol | - | - | -
rxn08620_c0: glucosyltransferase III (LPS core synthesis) | glucosyl-galactosyl-glucosyl-inner core oligosaccharide lipid A + UDP-glucose → UDP + glucosyl-glucosyl-galactosyl-glucosyl-inner core oligosaccharide lipid A | cytosol | - | - | -
rxn08713_c0: heptosyltransferase IV (LPS core synthesis) | glucosyl-glucosyl-galactosyl-glucosyl-inner core oligosaccharide lipid A + ADP-L-glycero-D-manno-heptose → ADP + core oligosaccharide lipid A | cytosol | - | - | -
rxn08299_c0: diacylglycerol kinase (n-C18:0) | 1,2-Diacyl-sn-glycerol dioctadecanoyl + ATP → ADP + 1,2-dioctadecanoyl-sn-glycerol 3-phosphate | cytosol | 2.7.1.107 | - | -
rxn08311_c0: CDP-diacylglycerol synthetase (n-C18:0) | 1,2-dioctadecanoyl-sn-glycerol 3-phosphate + CTP → CDP-1,2-dioctadecanoylglycerol + PPi + H+ | cytosol | 2.7.7.41 | KGM39229.1 or KGM40837.1 | -
rxn09210_c0: Phosphatidylserine syntase (n-C18:0) | L-Serine + CDP-1,2-dioctadecanoylglycerol → CMP + 2 H+ + phosphatidylserine dioctadecanoyl | cytosol | 2.7.8.8 | KGM41836.1 | -
rxn09202_c0: Phosphatidylserine decarboxylase (n-C18:0) | phosphatidylserine dioctadecanoyl + 2 H+ → CO2 + phosphatidylethanolamine dioctadecanoyl | cytosol | 4.1.1.65 | KGM39301.1 or KGM39336.1 | -
rxn05740_c0: 1,4-alpha-glucan-branching enzyme | Phosphate + Glycogen → Glucose-1-phosphate + glycogen(n-1) | cytosol | - | - | -
rxn11279_c0: riboflavin synthase alpha chain | 5-Amino-6--5-phosphoribitylaminouracil + 4--1-D-Ribitylamino-5-aminouracil → Phosphate + 2 6-7-Dimethyl-8--1-D-ribityllumazine | cytosol | - | - | -
rxn12940_c0: 3-oxoacyl-[acyl-carrier-protein] reductase | NADPH + H+ + 3-oxooctanoyl-acp → 3-hydroxyoctanoyl-acp + NADP | cytosol | - | - | -
rxn12929_c0: 3-hydroxyacyl-[acyl-carrier-protein] dehydrase | 3-hydroxyoctanoyl-acp → H2O + (2E)-Octenoyl-[acp] | cytosol | - | - | -
rxn12943_c0: 3-oxoacyl-[acyl-carrier-protein] reductase | NADPH + H+ + 3-oxotetradecanoyl-acp → 3-hydroxytetradecanoyl-acp + NADP | cytosol | - | - | -
rxn12934_c0: 3-hydroxyacyl-[acyl-carrier-protein] dehydrase | 3-hydroxytetradecanoyl-acp → H2O + (2E)-Tetradecenoyl-[acp] | cytosol | - | - | -
rxn12941_c0: 3-oxoacyl-[acyl-carrier-protein] reductase | NADPH + H+ + 3-oxodecanoyl-acp → NADP + 3-hydroxydecanoyl-acp | cytosol | - | - | -
rxn12930_c0: 3-hydroxyacyl-[acyl-carrier-protein] dehydrase | 3-hydroxydecanoyl-acp → H2O + (2E)-Decenoyl-[acp] | cytosol | - | - | -
rxn30685_c0: GLYCOLALD-DEHYDROG-RXN | NAD + Glycolaldehyde → NADH + Glycolate | cytosol | - | - | -
rxn47493_c0 | NH3 + phosphoribulosylformimino-AICAR-phosphate → H2O + H+ + D-erythro-imidazol-glycerol-phosphate + AICAR | cytosol | - | - | -
rxn06672_c0: biotin-carboxyl-carrier-protein:carbon-dioxide ligase (ADP-forming) | H2CO3 + Holo-[carboxylase] + ATP → Carboxybiotin-carboxyl-carrier protein + ADP + Phosphate + H+ | cytosol | 6.3.4.14 | KGM39902.1 and KGM39903.1 | -
rxn06673_c0: Acetyl-CoA:carbon-dioxide ligase (ADP-forming) | Acetyl-CoA + Carboxybiotin-carboxyl-carrier protein → Malonyl-CoA + Holo-[carboxylase] | cytosol | 6.4.1.2 | KGM41662.1 and KGM41330.1 | -
rxn07193_c0: 3-(indol-3-yl)pyruvate:ferredoxin oxidoreductase (decarboxylating,CoA-indole-acetylating) | Indolepyruvate + CoA + Oxidizedferredoxin ⇌ S-2-(Indol-3-yl)acetyl-CoA + CO2 + Reducedferredoxin | cytosol | 1.2.7.8 | KGM39206.1 | -
rxn05937_c0: Ferredoxin:NADP+ oxidoreductase | NADP + H+ + Reducedferredoxin ⇌ NADPH + Oxidizedferredoxin | cytosol | 1.18.1.2 | KGM40940.1 or KGM41010.1 | -
rxn14159_c0: Ferredoxin:NADP+ oxidoreductase | NADPH + 2 Oxidizedferredoxin → NADP + H+ + 2 Reducedferredoxin | cytosol | 1.18.1.2 | KGM40940.1 or KGM41010.1 | -